AGORA2 Escherichia coli O157 str NCCP15738: Propanoate metabolism
Organism: Escherichia coli O157 str NCCP15738
12 reactions and 16 genes.

reaction | equation | compartment | EC | gene rule | PMID
S Propane 1 2 diol dehydratase | (S)-propane-1,2-diol -> H2O + Propanal | cytosol | 4.2.1.28 | D834_RS0119610 or D834_RS0119620 or D834_RS0119615 | -
Acetoacetyl Coenzyme A:Acetate Coa-Transferase | Acetoacetate + ATP + CoA -> Acetoacetyl-CoA + AMP + Diphosphate | cytosol | 6.2.1.16 | D834_RS0108295 and unknown gene | -
Methylmalonyl-CoA mutase | Succinyl-CoA <-> (R)-methylmalonyl-CoA(5-) | cytosol | 5.4.99.2 | D834_RS0105230 | -
2-Oxobutanoate formate lyase | 2-Oxobutanoate + CoA -> Formate + Propanoyl-CoA | cytosol | 2.3.1.54 | (D834_RS0110200 or D834_RS0112395 or D834_RS0109375) or D834_RS0110200 | -
2-Methylcitrate Synthase | H2O + Oxaloacetate + Propanoyl-CoA -> 2-methylcitrate(3-) + CoA + H+ | cytosol | 2.3.3.5 | D834_RS0107990 | -
2-methylcitrate dehydratase | 2-methylcitrate(3-) -> (Z)-but-2-ene-1,2,3-tricarboxylate + H2O | cytosol | 4.2.1.79 | D834_RS0107985 | -
2-methylisocitrate dehydratase | (Z)-but-2-ene-1,2,3-tricarboxylate + H2O -> (2S,3R)-3-hydroxybutane-1,2,3-tricarboxylate | cytosol | 4.2.1.99 | - | -
methylisocitrate lyase | (2S,3R)-3-hydroxybutane-1,2,3-tricarboxylate <-> Pyruvate + Succinate | cytosol | 4.1.3.30 | D834_RS0107995 | -
Phosphate acetyltransferase | phosphate + Propanoyl-CoA -> CoA + Propanoyl phosphate | cytosol | 2.3.1.8 | D834_RS0101450 | -
Propionate kinase | ADP + Propanoyl phosphate <-> ATP + Propionate | cytosol | 2.7.2.1 | (D834_RS0110195 or D834_RS0101445) or D834_RS0110195 | -
Acetate Coenzyme A Ligase (ADP-Forming) | ATP + CoA + Propionate -> ADP + phosphate + Propanoyl-CoA | cytosol | 6.2.1.13 | D834_RS0107980 and D834_RS0115595 | -
Acetyl Coenzyme A Synthase (Propionate) | ATP + CoA + Propionate -> AMP + Propanoyl-CoA + Diphosphate | cytosol | 6.2.1.17 | D834_RS0107980 | -

Genes: D834_RS0119610, D834_RS0119620, D834_RS0119615, D834_RS0108295, D834_RS0107980, D834_RS0115595, D834_RS0107985, D834_RS0107995, D834_RS0107990, D834_RS0105230, D834_RS0110200, D834_RS0112395, D834_RS0109375, D834_RS0110195, D834_RS0101445, D834_RS0101450